tetrahydromonapterin biosynthesis in an organism or community that the file does not name
Subsystem of akk_GCF_018847155.1 (Zhangjyfree/fast-mic-manuscript), a genome-scale metabolic model of an organism or community that the file does not name. It holds 5 reactions and 1 gene.

reaction | equation | compartment | EC | gene rule | PMID
rxn00299_c0: GTP 7,8-8,9-dihydrolase | H2O + GTP => 2 H+ + Formate + 7,8-Dihydroneopterin 3'-triphosphate | cytosol | 3.5.4.16 | NZ_CP072024_1_149 | -
rxn03419_c0: formamidopyrimidine nucleoside triphosphate amidohydrolase | H2O + Formamidopyrimidine nucleoside triphosphate <=> H+ + Formate + 2,5-Diaminopyrimidine nucleoside triphosphate | cytosol | 3.5.4.16 | NZ_CP072024_1_149 | -
rxn03421_c0: 2,5-Diaminopyrimidine nucleoside triphosphate mutase | 2,5-Diaminopyrimidine nucleoside triphosphate <=> 2,5-Diamino-6-(5'-triphosphoryl-3',4'-trihydroxy-2'-oxopentyl)- amino-4-oxopyrimidine | cytosol | 3.5.4.16 | NZ_CP072024_1_149 | -
rxn03174_c0: 2-Amino-4-hydroxy-6-(erythro-1,2,3-trihydroxypropyl) dihydropteridine triphosphate hydrolase | 2,5-Diamino-6-(5'-triphosphoryl-3',4'-trihydroxy-2'-oxopentyl)- amino-4-oxopyrimidine => H2O + 7,8-Dihydroneopterin 3'-triphosphate | cytosol | 3.5.4.16 | NZ_CP072024_1_149 | -
rxn00302_c0: GTP 8,9-hydrolase | H2O + GTP => H+ + Formamidopyrimidine nucleoside triphosphate | cytosol | 3.5.4.16 | NZ_CP072024_1_149 | -